Ubiquinone and other terpenoid-quinone biosynthesis in Lacticaseibacillus paracasei subsp. paracasei Lpp43
Subsystem of Lactobacillus paracasei subsp. paracasei Lpp43 (Tjmoutinho/Lactobacillus), a genome-scale metabolic model of Lacticaseibacillus paracasei subsp. paracasei Lpp43. It holds 7 reactions and 6 genes.
The model file names no subsystems; reactions are grouped by the subsystem or pathway that their identifiers have in BiGG, VMH, KEGG or MetaCyc, so a group may be only a fragment of its pathway.

reaction | equation | compartment | EC | gene rule | PMID
L-Tyrosine:2-oxoglutarate aminotransferase | 2-Oxoglutarate + L-Tyrosine ⇌ L-Glutamate + p-hydroxyphenylpyruvate | cytosol | 2.6.1.1, 2.6.1.5, 2.6.1.57 | (1256212_._3_._peg_._2207 or 1256212_._3_._peg_._2253) or (1256212_._3_._peg_._1254 or 1256212_._3_._peg_._2958) or (1256212_._3_._peg_._2654 or 1256212_._3_._peg_._3012) | -
all-trans-octaprenyl-diphosphate:4-hydroxybenzoate 3-octaprenyltransferase | 4-Hydroxybenzoate + Farnesylfarnesylgeraniol → PPi + H+ + 3-Octaprenyl-4-hydroxybenzoate | cytosol | 2.5.1.-, 2.5.1.39 | - | -
3-octaprenyl-4-hydroxybenzoate carboxy-lyase | H+ + 3-Octaprenyl-4-hydroxybenzoate → CO2 + 2-Octaprenylphenol | cytosol | 4.1.1.- | - | -
rxn03397_c | S-Adenosyl-L-methionine + 2-Octaprenyl-6-methoxy-1,4-benzoquinone → S-Adenosyl-homocysteine + H+ + 2-Octaprenyl-3-methyl-6-methoxy-1,4-benzoquinone | cytosol | 2.1.1.201 | - | -
2-Octaprenyl-3-methyl-6-methoxy-1,4-benzoquinone ,NADPH2:oxygen oxidoreductase | NADPH + O2 + H+ + 2-Octaprenyl-3-methyl-6-methoxy-1,4-benzoquinone → H2O + NADP + 2-Octaprenyl-3-methyl-5-hydroxy-6-methoxy-1,4-benzoquinone | cytosol | 1.14.13.- | - | -
3-demethylubiquinone-9 3-o-methyltransferase | S-Adenosyl-L-methionine + 2-Octaprenyl-3-methyl-5-hydroxy-6-methoxy-1,4-benzoquinone → S-Adenosyl-homocysteine + H+ + Ubiquinone-8 | cytosol | 2.1.1.64 | - | -
S-adenosyl-L-methionine:3-(all-trans-octaprenyl)benzene-1,2-diol 2-O-methyltransferase | S-Adenosyl-L-methionine + 2-Octaprenyl-6-hydroxyphenol → S-Adenosyl-homocysteine + H+ + 2-Octaprenyl-6-methoxyphenol | cytosol | 2.1.1.222 | - | -